One subsystem of Ectocarpus_Saccharina_orthofinder (natJimenez/eukaryo_methods), a genome-scale metabolic model of an organism or community that the file does not name: 4 reactions and 7 genes.

reaction | equation | compartment | EC | gene rule | PMID
3-hydroxybutyrate dehydrogenase | NAD+ + (R)-3-hydroxybutanoate ⇌ H+ + acetoacetate + NADH | cytosol | - | CBJ48294.1 | -
acetyl-CoA acetyltransferase | 2 acetyl-CoA ⇌ acetoacetyl-CoA + CoA | cytosol | - | (CBJ28102.1) or (CBN74299.1) or (CBJ49265.1) | -
hydroxymethyl glutaryl-CoA synthase | acetoacetyl-CoA + acetyl-CoA + H2O ⇌ H+ + CoA + (S)-3-hydroxy-3-methylglutaryl-CoA | cytosol | - | (CBN80242.1) or (CBJ32396.1) | -
hydroxymethylglutaryl-CoA lyase | (S)-3-hydroxy-3-methylglutaryl-CoA → acetoacetate + acetyl-CoA | cytosol | - | CBN77431.1 | -

Genes: CBJ48294.1, CBJ28102.1, CBN74299.1, CBJ49265.1, CBN77431.1, CBN80242.1, CBJ32396.1

Subsystem: ketogenesis